A KEGG organism pathway
Organism: Chlamydia psittaci NJ1 (Prokaryotes > Bacteria > Chlamydiota > Chlamydia)
The steps and any description are KEGG's general ones. This genome's genes are matched to them by orthology.

## Reactions
- 4-Hydroxybenzoate + all-trans-Polyprenyl diphosphate => 4-Hydroxy-3-polyprenylbenzoate. all-trans-Polyprenyl diphosphate + 4-Hydroxybenzoate <=> 4-Hydroxy-3-polyprenylbenzoate + Diphosphate (R05000, EC 2.5.1.39). Catalysed by 4-hydroxybenzoate polyprenyltransferase: B712_0563.
- 2-Methoxy-6-all-trans-polyprenyl-1,4-benzoquinol => 5-Methoxy-2-methyl-3-(all-trans-polyprenyl)benzene-1,4-diol. S-Adenosyl-L-methionine + 2-Methoxy-6-all-trans-polyprenyl-1,4-benzoquinol <=> S-Adenosyl-L-homocysteine + 5-Methoxy-2-methyl-3-(all-trans-polyprenyl)benzene-1,4-diol (R09737, EC 2.1.1.201). Catalysed by demethylmenaquinone methyltransferase / 2-methoxy-6-polyprenyl-1,4-benzoquinol methylase: B712_0257.
- Demethylmenaquinol => Menaquinol. Demethylmenaquinol + S-Adenosyl-L-methionine <=> Menaquinol + S-Adenosyl-L-homocysteine (R09736, EC 2.1.1.163). Catalysed by demethylmenaquinone methyltransferase / 2-methoxy-6-polyprenyl-1,4-benzoquinol methylase: B712_0257.
- 4-Hydroxy-3-polyprenylbenzoate => 2-Polyprenylphenol. 2-Polyprenylphenol + CO2 <=> 4-Hydroxy-3-polyprenylbenzoate (R04985, EC 4.1.1.98). Catalysed by flavin prenyltransferase: B712_0564.
- 3-[(1-Carboxyvinyl)oxy]benzoate => 6-Amino-6-deoxyfutalosine. S-Adenosyl-L-methionine + 3-[(1-Carboxyvinyl)oxy]benzoate + H2O <=> 6-Amino-6-deoxyfutalosine + L-Methionine + HCO3- (R10667, EC 2.5.1.120). Catalysed by aminodeoxyfutalosine synthase: B712_0259.
- Dehypoxanthine futalosine => Cyclic dehypoxanthine futalosine. Dehypoxanthine futalosine + S-Adenosyl-L-methionine <=> Cyclic dehypoxanthine futalosine + 5'-Deoxyadenosine + L-Methionine (R08588, EC 1.21.98.1). Catalysed by cyclic dehypoxanthinyl futalosine synthase: B712_0913.
- 2-Polyprenyl-6-methoxy-1,4-benzoquinone + S-Adenosyl-L-methionine <=> 2-Polyprenyl-3-methyl-6-methoxy-1,4-benzoquinone + S-Adenosyl-L-homocysteine (R08774). Catalysed by demethylmenaquinone methyltransferase / 2-methoxy-6-polyprenyl-1,4-benzoquinol methylase: B712_0257.

This pathway is Ubiquinone and other terpenoid-quinone biosynthesis - Chlamydia psittaci NJ1.
KEGG pathway cpsn00130
Class: Metabolism > Metabolism of cofactors and vitamins
